One subsystem of modelSbo (franciscozorrilla/Chalmers-iGEM2018), a genome-scale metabolic model of an organism or community that the file does not name: 41 reactions and 8 genes.

1. peroxisomal acyl-CoA thioesterase, EC 3.1.2.2
   decanoyl-CoA + H2O => CoA + decanoate + H+  (peroxisome)
   Genes: KQC42956.1
   Note: Included by getModelFromHomology

2. peroxisomal acyl-CoA thioesterase, EC 3.1.2.2
   H2O + lauroyl-CoA => CoA + H+ + laurate  (peroxisome)
   Genes: KQC42956.1
   Note: Included by getModelFromHomology

3. peroxisomal acyl-CoA thioesterase, EC 3.1.2.2
   H2O + palmitoyl-CoA => CoA + H+ + palmitate  (peroxisome)
   Genes: KQC42956.1
   Note: Included by getModelFromHomology

4. peroxisomal acyl-CoA thioesterase, EC 3.1.2.2
   H2O + myristoyl-CoA => CoA + H+ + myristate  (peroxisome)
   Genes: KQC42956.1
   Note: Included by getModelFromHomology

5. peroxisomal acyl-CoA thioesterase, EC 3.1.2.2
   H2O + stearoyl-CoA => CoA + H+ + stearate  (peroxisome)
   Genes: KQC42956.1
   Note: Included by getModelFromHomology

6. peroxisomal acyl-CoA thioesterase, EC 3.1.2.2
   H2O + octanoyl-CoA => CoA + H+ + octanoate  (peroxisome)
   Genes: KQC42956.1
   Note: Included by getModelFromHomology

7. enoyl-ACP reductase (butanoyl-ACP), EC 1.3.1.104
   H+ + NADPH + trans-but-2-enoyl-ACP => NADP(+) + butanoyl-ACP  (mitochondrion)
   Genes: KQC45444.1
   Note: Included by getModelFromHomology

8. enoyl-ACP reductase (hexanoyl-ACP), EC 1.3.1.104
   H+ + NADPH + trans-hex-2-enoyl-ACP => NADP(+) + hexanoyl-ACP  (mitochondrion)
   Genes: KQC45444.1
   Note: Included by getModelFromHomology

9. enoyl-ACP reductase (octanoyl-ACP), EC 1.3.1.104
   H+ + NADPH + trans-oct-2-enoyl-ACP => NADP(+) + octanoyl-ACP  (mitochondrion)
   Genes: KQC45444.1
   Note: Included by getModelFromHomology

10. elongase I (3-oxotetradecanoyl-CoA), EC 2.3.1.199
   lauroyl-CoA + malonyl-CoA + H+ => CO2 + CoA + 3-oxotetradecanoyl-CoA  (endoplasmic reticulum membrane)
   Genes: KQC42449.1 or KQC43145.1 or KQC45241.1
   Note: Included by getModelFromHomology

11. B-ketoacyl-CoA reductase ((S)-3-hydroxytetradecanoyl-CoA), EC 1.1.1.330
   H+ + 3-oxotetradecanoyl-CoA + NADPH => NADP(+) + (S)-3-hydroxytetradecanoyl-CoA  (endoplasmic reticulum membrane)
   Genes: KQC45565.1
   Note: Included by getModelFromHomology

12. B-hydroxyacyl-CoA dehydratase (trans-tetradec-2-enoyl-CoA), EC 4.2.1.134
   (S)-3-hydroxytetradecanoyl-CoA <=> H2O + trans-tetradec-2-enoyl-CoA  (endoplasmic reticulum membrane)
   Genes: KQC43059.1
   Note: Included by getModelFromHomology

13. trans-2-enoyl-CoA reductase (n-C14:0CoA), EC 1.3.1.93
   H+ + NADPH + trans-tetradec-2-enoyl-CoA => myristoyl-CoA + NADP(+)  (endoplasmic reticulum membrane)
   Genes: KQC44979.1
   Note: Included by getModelFromHomology

14. elongase I (3-oxopalmitoyl-CoA), EC 2.3.1.199
   malonyl-CoA + H+ + myristoyl-CoA => CO2 + CoA + 3-oxopalmitoyl-CoA  (endoplasmic reticulum membrane)
   Genes: KQC42449.1 or KQC43145.1 or KQC45241.1
   Note: Included by getModelFromHomology

15. B-ketoacyl-CoA reductase ((S)-3-hydroxypalmitoyl-CoA), EC 1.1.1.330
   H+ + 3-oxopalmitoyl-CoA + NADPH => NADP(+) + (S)-3-hydroxypalmitoyl-CoA  (endoplasmic reticulum membrane)
   Genes: KQC45565.1
   Note: Included by getModelFromHomology

16. B-hydroxyacyl-CoA dehydratase (trans-hexadec-2-enoyl-CoA), EC 4.2.1.134
   (S)-3-hydroxypalmitoyl-CoA <=> H2O + trans-hexadec-2-enoyl-CoA  (endoplasmic reticulum membrane)
   Genes: KQC43059.1
   Note: Included by getModelFromHomology

17. trans-2-enoyl-CoA reductase (n-C16:0CoA), EC 1.3.1.93
   H+ + NADPH + trans-hexadec-2-enoyl-CoA => palmitoyl-CoA + NADP(+)  (endoplasmic reticulum membrane)
   Genes: KQC44979.1
   Note: Included by getModelFromHomology

18. elongase II (3-oxooctadecanoyl-CoA), EC 2.3.1.199
   malonyl-CoA + H+ + palmitoyl-CoA => CO2 + CoA + 3-oxooctadecanoyl-CoA  (endoplasmic reticulum membrane)
   Genes: KQC42449.1 or KQC43145.1 or KQC45241.1
   Note: Included by getModelFromHomology

19. B-ketoacyl-CoA reductase (3-hydroxyoctadecanoyl-CoA), EC 1.1.1.330
   H+ + 3-oxooctadecanoyl-CoA + NADPH => NADP(+) + 3-hydroxyoctadecanoyl-CoA  (endoplasmic reticulum membrane)
   Genes: KQC45565.1
   Note: Included by getModelFromHomology

20. B-hydroxyacyl-CoA dehydratase (trans-octadec-2-enoyl-CoA), EC 4.2.1.134
   3-hydroxyoctadecanoyl-CoA <=> H2O + trans-octadec-2-enoyl-CoA  (endoplasmic reticulum membrane)
   Genes: KQC43059.1
   Note: Included by getModelFromHomology

21. trans-2-enoyl-CoA reductase (n-C18:0CoA), EC 1.3.1.93
   H+ + NADPH + trans-octadec-2-enoyl-CoA => stearoyl-CoA + NADP(+)  (endoplasmic reticulum membrane)
   Genes: KQC44979.1
   Note: Included by getModelFromHomology

22. elongase II or III (3-oxoicosanoyl-CoA), EC 2.3.1.199
   malonyl-CoA + H+ + stearoyl-CoA => CO2 + CoA + 3-oxoicosanoyl-CoA  (endoplasmic reticulum membrane)
   Genes: KQC42449.1 or KQC43145.1 or KQC45241.1
   Note: Included by getModelFromHomology

23. B-ketoacyl-CoA reductase (3-hydroxyicosanoyl-CoA), EC 1.1.1.330
   H+ + 3-oxoicosanoyl-CoA + NADPH => NADP(+) + 3-hydroxyicosanoyl-CoA  (endoplasmic reticulum membrane)
   Genes: KQC45565.1
   Note: Included by getModelFromHomology

24. B-hydroxyacyl-CoA dehydratase (trans-icos-2-enoyl-CoA), EC 4.2.1.134
   3-hydroxyicosanoyl-CoA <=> H2O + trans-icos-2-enoyl-CoA  (endoplasmic reticulum membrane)
   Genes: KQC43059.1
   Note: Included by getModelFromHomology

25. trans-2-enoyl-CoA reductase (n-C20:0CoA), EC 1.3.1.93
   H+ + NADPH + trans-icos-2-enoyl-CoA => icosanoyl-CoA + NADP(+)  (endoplasmic reticulum membrane)
   Genes: KQC44979.1
   Note: Included by getModelFromHomology

26. elongase II or III (3-oxodocosanoyl-CoA), EC 2.3.1.199
   malonyl-CoA + H+ + icosanoyl-CoA => CO2 + CoA + 3-oxodocosanoyl-CoA  (endoplasmic reticulum membrane)
   Genes: KQC42449.1 or KQC43145.1 or KQC45241.1
   Note: Included by getModelFromHomology

27. B-ketoacyl-CoA reductase (3-hydroxydocosanoyl-CoA), EC 1.1.1.330
   H+ + 3-oxodocosanoyl-CoA + NADPH => NADP(+) + 3-hydroxydocosanoyl-CoA  (endoplasmic reticulum membrane)
   Genes: KQC45565.1
   Note: Included by getModelFromHomology

28. B-hydroxyacyl-CoA dehydratase (trans-docos-2-enoyl-CoA), EC 4.2.1.134
   3-hydroxydocosanoyl-CoA <=> H2O + trans-docos-2-enoyl-CoA  (endoplasmic reticulum membrane)
   Genes: KQC43059.1
   Note: Included by getModelFromHomology

29. trans-2-enoyl-CoA reductase (n-C22:0CoA), EC 1.3.1.93
   H+ + NADPH + trans-docos-2-enoyl-CoA => docosanoyl-CoA + NADP(+)  (endoplasmic reticulum membrane)
   Genes: KQC44979.1
   Note: Included by getModelFromHomology

30. elongase II or III (3-oxotetracosanoyl-CoA), EC 2.3.1.199
   malonyl-CoA + H+ + docosanoyl-CoA => CO2 + CoA + 3-oxotetracosanoyl-CoA  (endoplasmic reticulum membrane)
   Genes: KQC42449.1 or KQC43145.1 or KQC45241.1
   Note: Included by getModelFromHomology

31. B-ketoacyl-CoA reductase (3-hydroxytetracosanoyl-CoA), EC 1.1.1.330
   H+ + 3-oxotetracosanoyl-CoA + NADPH => NADP(+) + 3-hydroxytetracosanoyl-CoA  (endoplasmic reticulum membrane)
   Genes: KQC45565.1
   Note: Included by getModelFromHomology

32. B-hydroxyacyl-CoA dehydratase (trans-tetracos-2-enoyl-CoA), EC 4.2.1.134
   3-hydroxytetracosanoyl-CoA <=> H2O + trans-tetracos-2-enoyl-CoA  (endoplasmic reticulum membrane)
   Genes: KQC43059.1
   Note: Included by getModelFromHomology

33. trans-2-enoyl-CoA reductase (n-C24:0CoA), EC 1.3.1.93
   H+ + NADPH + trans-tetracos-2-enoyl-CoA => tetracosanoyl-CoA + NADP(+)  (endoplasmic reticulum membrane)
   Genes: KQC44979.1
   Note: Included by getModelFromHomology

34. elongase III (3-oxohexacosanoyl-CoA), EC 2.3.1.199
   malonyl-CoA + H+ + tetracosanoyl-CoA => CO2 + CoA + 3-oxohexacosanoyl-CoA  (endoplasmic reticulum membrane)
   Genes: KQC42449.1 or KQC43145.1 or KQC45241.1
   Note: Included by getModelFromHomology

35. B-ketoacyl-CoA reductase ((S)-3-hydroxyhexacosanoyl-CoA), EC 1.1.1.330
   H+ + 3-oxohexacosanoyl-CoA + NADPH => NADP(+) + (S)-3-hydroxyhexacosanoyl-CoA  (endoplasmic reticulum membrane)
   Genes: KQC45565.1
   Note: Included by getModelFromHomology

36. B-hydroxyacyl-CoA dehydratase (trans-hexacos-2-enoyl-CoA), EC 4.2.1.134
   (S)-3-hydroxyhexacosanoyl-CoA <=> H2O + trans-hexacos-2-enoyl-CoA  (endoplasmic reticulum membrane)
   Genes: KQC43059.1
   Note: Included by getModelFromHomology

37. trans-2-enoyl-CoA reductase (n-C26:0CoA), EC 1.3.1.93
   H+ + NADPH + trans-hexacos-2-enoyl-CoA => NADP(+) + hexacosanoyl-CoA  (endoplasmic reticulum membrane)
   Genes: KQC44979.1
   Note: Included by getModelFromHomology

38. peroxisomal acyl-CoA thioesterase (4:0), EC 3.1.2.2
   H2O + butanoyl-CoA => CoA + H+ + butyrate  (peroxisome)
   Genes: KQC42956.1
   Note: Included by getModelFromHomology

39. peroxisomal acyl-CoA thioesterase (6:0), EC 3.1.2.2
   H2O + hexanoyl-CoA => CoA + H+ + hexanoate  (peroxisome)
   Genes: KQC42956.1
   Note: Included by getModelFromHomology

40. peroxisomal acyl-CoA thioesterase (16:1), EC 3.1.2.2
   H2O + palmitoleoyl-CoA(4-) => CoA + H+ + palmitoleate  (peroxisome)
   Genes: KQC42956.1
   Note: Included by getModelFromHomology

41. peroxisomal acyl-CoA thioesterase (18:1), EC 3.1.2.2
   H2O + oleoyl-CoA => CoA + H+ + oleate  (peroxisome)
   Genes: KQC42956.1
   Note: Included by getModelFromHomology

Genes: KQC42956.1, KQC45444.1, KQC42449.1, KQC43145.1, KQC45241.1, KQC45565.1, KQC43059.1, KQC44979.1

Subsystem: Fatty acid elongation